One subsystem of Path2Models BMID000000142741, a genome-scale metabolic model of Neisseria meningitidis serogroup B (strain M04-240196): 12 reactions and 14 genes.
The model assigns no subsystems; reactions are grouped by the KEGG pathway of their KEGG reaction, so a group may be only a fragment of its pathway. Arrows are two-way because the pipeline did not curate directions.

reaction | equation | compartment | EC | gene rule | PMID
isocitrate hydro-lyase (cis-aconitate-forming) | H2O + cis-aconitate(3-) <-> isocitrate(3-) | intracellular | 4.2.1.3 | NMBM04240196_0440 or NMBM04240196_0657 | -
citrate hydro-lyase (cis-aconitate-forming) | H2O + cis-aconitate(3-) <-> citrate | intracellular | 4.2.1.3, 4.2.1.4 | NMBM04240196_0440 or NMBM04240196_0657 | -
acetyl-CoA:oxaloacetate C-acetyltransferase (thioester-hydrolysing) | H2O + acetyl-CoA(4-) + oxaloacetate <-> H(+) + CoA + citrate | intracellular | 2.3.3.1, 2.3.3.3, 4.1.3.7 | NMBM04240196_1208 | -
L-Glutamate:ammonia ligase (ADP-forming) | H(+) + L-glutamine zwitterion + ADP + phosphate <-> NH4(+) + ATP + L-glutamate | intracellular | 6.3.1.2 | NMBM04240196_0369 | -
glycine synthase | glycine + (6S)-5,6,7,8-tetrahydrofolate + NAD(+) <-> NADH(2-) + CO(2) + NH4(+) + (6R)-5,10-methylenetetrahydrofolate | intracellular | 1.4.4.2, 1.8.1.4, 2.1.2.10 | NMBM04240196_1590 or NMBM04240196_1591 | -
5,10-Methylenetetrahydrofolate:glycine hydroxymethyltransferase | (6R)-5,10-methylenetetrahydrofolate + H2O + glycine <-> L-serine + (6S)-5,6,7,8-tetrahydrofolate | intracellular | 2.1.2.1 | NMBM04240196_1106 or NMBM04240196_1591 | -
L-Serine:glyoxylate aminotransferase | L-serine + glyoxylate <-> glycine + 3-hydroxypyruvate | intracellular | 2.6.1.45 | NMBM04240196_1106 | -
glycolaldehyde:NAD+ oxidoreductase | H2O + glycolaldehyde + NAD(+) <-> 2 H(+) + NADH(2-) + glycolate | intracellular | 1.2.1.21 | NMBM04240196_1906 | -
2-Phosphoglycolate phosphohydrolase | H2O + 2-phosphonatoglycolate(3-) <-> glycolate + phosphate | intracellular | 3.1.3.18 | NMBM04240196_0732 or NMBM04240196_1546 or NMBM04240196_1772 | -
ATP:(R)-glycerate 3-phosphotransferase | H(+) + 3-phospho-D-glycerate + ADP <-> D-glycerate + ATP | intracellular | 2.7.1.31 | NMBM04240196_0932 | -
4-hydroxy-2-oxoglutarate glyoxylate-lyase (pyruvate-forming) | pyruvate + glyoxylate <-> 4-hydroxy-2-oxoglutarate(2-) | intracellular | 4.1.1.3, 4.1.2.14, 4.1.3.16 | NMBM04240196_0812 | -
hydrogen-peroxide:hydrogen-peroxide oxidoreductase | 2 H2O + dioxygen <-> 2 hydrogen peroxide | intracellular | 1.11.1.21, 1.11.1.6 | NMBM04240196_0225 | -

Subsystem: Glyoxylate and dicarboxylate metabolism